AGORA2 Staphylococcus lugdunensis HKU09 01: Purine synthesis
Organism: Staphylococcus lugdunensis HKU09 01
11 reactions and 12 genes.

1. adenylsuccinate lyase, EC 4.3.2.2
   N6-(1,2-Dicarboxyethyl)-AMP <=> AMP + Fumarate  (cytosol)
   Genes: 698737.3.peg.997

2. adenylosuccinate lyase, EC 4.3.2.2
   (S)-2-[5-Amino-1-(5-phospho-D-ribosyl)imidazole-4-carboxamido]succinate <=> 5-Amino-1-(5-Phospho-D-ribosyl)imidazole-4-carboxamide + Fumarate  (cytosol)
   Genes: 698737.3.peg.997

3. Phosphoribosylaminoimidazolecarboxamide Formyltransferase, EC 2.1.2.3
   10-Formyltetrahydrofolate + 5-Amino-1-(5-Phospho-D-ribosyl)imidazole-4-carboxamide <=> 5-Formamido-1-(5-phospho-D-ribosyl)imidazole-4-carboxamide + 5,6,7,8-Tetrahydrofolate  (cytosol)
   Genes: 698737.3.1741_12.peg

4. IMP Cyclohydrolase, EC 2.1.2.3, 3.5.4.10
   H2O + IMP <=> 5-Formamido-1-(5-phospho-D-ribosyl)imidazole-4-carboxamide  (cytosol)
   Genes: 698737.3.1741_12.peg

5. Glutamine Phosphoribosyldiphosphate Amidotransferase, EC 2.4.2.14
   L-glutamine + H2O + 5-Phospho-alpha-D-ribose 1-diphosphate => L-glutamate + Diphosphate + 5-Phospho-beta-D-ribosylamine  (cytosol)
   Genes: 698737.3.1744.peg

6. phosphoribosylglycinamide synthetase, EC 6.3.4.13
   ATP + Glycine + 5-Phospho-beta-D-ribosylamine => ADP + N1-(5-Phospho-D-ribosyl)glycinamide + H+ + phosphate  (cytosol)
   Genes: 698737.3.1740.peg

7. phosphoribosylglycinamide formyltransferase, irreversible, EC 2.1.2.2
   10-Formyltetrahydrofolate + N1-(5-Phospho-D-ribosyl)glycinamide => N2-Formyl-N1-(5-phospho-D-ribosyl)glycinamide + H+ + 5,6,7,8-Tetrahydrofolate  (cytosol)
   Genes: 698737.3.1742_3.peg

8. Phosphoribosylformylglycinamidine Synthase, EC 6.3.5.3
   ATP + N2-Formyl-N1-(5-phospho-D-ribosyl)glycinamide + L-glutamine + H2O => ADP + 2-(Formamido)-N1-(5-phospho-D-ribosyl)acetamidine + L-glutamate + H+ + phosphate  (cytosol)
   Genes: 698737.3.1745_5.peg or 698737.3.1746_6.peg or 698737.3.1747_7.peg

9. phosphoribosylaminoimidazole synthase, EC 6.3.3.1
   ATP + 2-(Formamido)-N1-(5-phospho-D-ribosyl)acetamidine => ADP + 5-amino-1-(5-phospho-D-ribosyl)imidazole + 2 H+ + phosphate  (cytosol)
   Genes: 698737.3.1743_8.peg

10. Phosphoribosylaminoimidazole carboxylase, EC 4.1.1.21
   5-amino-1-(5-phospho-D-ribosyl)imidazole + ATP + Bicarbonate => 5-amino-1-(5-phospho-D-ribosyl)imidazole-4-carboxylate + ADP + H+ + phosphate  (cytosol)
   Genes: 698737.3.1749_9.peg or 698737.3.1750_22.peg

11. phosphoribosylaminoimidazolesuccinocarboxamide synthase, EC 6.3.2.6
   5-amino-1-(5-phospho-D-ribosyl)imidazole-4-carboxylate + L-aspartate + ATP => (S)-2-[5-Amino-1-(5-phospho-D-ribosyl)imidazole-4-carboxamido]succinate + ADP + H+ + phosphate  (cytosol)
   Genes: 698737.3.1748_10.peg

Genes: 698737.3.peg.997, 698737.3.1741_12.peg, 698737.3.1749_9.peg, 698737.3.1750_22.peg, 698737.3.1742_3.peg, 698737.3.1744.peg, 698737.3.1740.peg, 698737.3.1743_8.peg, 698737.3.1748_10.peg, 698737.3.1745_5.peg, 698737.3.1746_6.peg, 698737.3.1747_7.peg